Metabolic pathways - Pseudomonas maumuensis (part 4 of 9)
KEGG pathway pmam01100
Organism: Pseudomonas maumuensis (Prokaryotes > Bacteria > other Gammaproteobacteria > Pseudomonas)
Derived from the reference map by orthology, which does not show that the pathway is active here.

Leucine biosynthesis, 2-oxoisovalerate => 2-oxoisocaproate (module M00432, complete in this genome):
(1) 3-Methyl-2-oxobutanoic acid + Acetyl-CoA <=> alpha-Isopropylmalate. alpha-Isopropylmalate + CoA <=> Acetyl-CoA + 3-Methyl-2-oxobutanoic acid + H2O (R01213, EC 2.3.3.13). Catalysed by 2-isopropylmalate synthase: leuA (KSS90_05605).
(2) alpha-Isopropylmalate => (2R,3S)-3-Isopropylmalate. alpha-Isopropylmalate <=> 2-Isopropylmaleate + H2O (R03968, EC 4.2.1.33). Catalysed by 3-isopropylmalate/(R)-2-methylmalate dehydratase large subunit: leuC (KSS90_18355); 3-isopropylmalate/(R)-2-methylmalate dehydratase small subunit: leuD (KSS90_18350). Then: (2R,3S)-3-Isopropylmalate <=> 2-Isopropylmaleate + H2O (R04001, EC 4.2.1.33). Catalysed by 3-isopropylmalate/(R)-2-methylmalate dehydratase large subunit: leuC; 3-isopropylmalate/(R)-2-methylmalate dehydratase small subunit: leuD.
(3) (2R,3S)-3-Isopropylmalate <=> 4-Methyl-2-oxopentanoate. (2R,3S)-3-Isopropylmalate + NAD+ <=> (2S)-2-Isopropyl-3-oxosuccinate + NADH + H+ (R04426, EC 1.1.1.85). Catalysed by 3-isopropylmalate dehydrogenase: leuB (KSS90_18345). Then: 4-Methyl-2-oxopentanoate + CO2 <=> (2S)-2-Isopropyl-3-oxosuccinate (R01652). Non-enzymatic.

Fatty acid biosynthesis, initiation (module M00082, complete in this genome):
(1) Acetyl-CoA <=> Malonyl-CoA. ATP + Acetyl-CoA + HCO3- <=> ADP + Orthophosphate + Malonyl-CoA (R00742, EC 6.4.1.2). Catalysed by acetyl-CoA carboxylase, biotin carboxylase subunit: accC (KSS90_03510), KSS90_15725; acetyl-CoA carboxylase carboxyl transferase subunit alpha: KSS90_06110; acetyl-CoA carboxylase carboxyl transferase subunit beta: accD (KSS90_18165); acetyl-CoA carboxylase biotin carboxyl carrier protein: accB (KSS90_03515), KSS90_15730.
(2) Malonyl-CoA <=> Malonyl-[acyl-carrier protein]. Malonyl-CoA + Acyl-carrier protein <=> CoA + Malonyl-[acyl-carrier protein] (R01626, EC 2.3.1.39). Catalysed by [acyl-carrier-protein] S-malonyltransferase: fabD (KSS90_18530).
(3) From the substrate of step 1: Acetyl-CoA <=> Acetyl-[acyl-carrier protein]. Reaction R01624. No gene is listed for this step.
(4) Acetyl-[acyl-carrier protein] + Malonyl-[acyl-carrier protein] <=> Acetoacetyl-[acp]. Reaction R04355 (fabB, fabF), as in step 1 of module M00083.
Alternative to steps 3-4: Acetyl-CoA + Malonyl-[acyl-carrier protein] <=> Acetoacetyl-[acp]. Acetyl-CoA + Malonyl-[acyl-carrier protein] <=> Acetoacetyl-[acp] + CoA + CO2 (R10707, EC 2.3.1.180). Catalysed by 3-oxoacyl-[acyl-carrier-protein] synthase III: KSS90_07785, KSS90_07800, KSS90_07845, KSS90_08020.

dTDP-L-Rha biosynthesis, Glc-1P => dTDP-L-Rha (module M00793, complete in this genome):
(1) D-Glucose 1-phosphate <=> dTDP-glucose. dTTP + D-Glucose 1-phosphate <=> Diphosphate + dTDP-glucose (R02328, EC 2.7.7.24). Catalysed by glucose-1-phosphate thymidylyltransferase: rfbA (KSS90_24250).
(2) dTDP-glucose <=> dTDP-4-oxo-6-deoxy-D-glucose. dTDP-glucose <=> dTDP-4-oxo-6-deoxy-D-glucose + H2O (R06513, EC 4.2.1.46). Catalysed by dTDP-glucose 4,6-dehydratase: rfbB (KSS90_24245).
(3) dTDP-4-oxo-6-deoxy-D-glucose <=> dTDP-4-dehydro-beta-L-rhamnose (R06514, EC 5.1.3.13). Catalysed by dTDP-4-dehydrorhamnose 3,5-epimerase: rfbC (KSS90_24255).
(4) dTDP-4-dehydro-beta-L-rhamnose <=> dTDP-L-rhamnose. dTDP-L-rhamnose + NADP+ <=> dTDP-4-dehydro-beta-L-rhamnose + NADPH + H+ (R02777, EC 1.1.1.133). Catalysed by dTDP-4-dehydrorhamnose reductase: KSS90_02720, KSS90_19080, rfbD (KSS90_24260).

Lipoic acid biosynthesis, plants and bacteria, octanoyl-ACP => dihydrolipoyl-E2/H (module M00881, complete in this genome):
(1) Octanoyl-[acp] <=> [Lipoyl-carrier protein E2]-N6-octanoyl-L-lysine. Octanoyl-[acp] + Lipoyl-carrier protein E2 <=> [Lipoyl-carrier protein E2]-N6-octanoyl-L-lysine + Acyl-carrier protein (R12427, EC 2.3.1.181). Catalysed by lipoyl(octanoyl) transferase: lipB (KSS90_03105).
(2) [Lipoyl-carrier protein E2]-N6-octanoyl-L-lysine <=> Enzyme N6-(dihydrolipoyl)lysine. [Lipoyl-carrier protein E2]-N6-octanoyl-L-lysine + [Fe-S] cluster scaffold protein carrying a [4Fe-4S]2+ cluster + 2 S-Adenosyl-L-methionine + 2 Reduced [2Fe-2S] ferredoxin + 8 H+ <=> Enzyme N6-(dihydrolipoyl)lysine + [Fe-S] cluster scaffold protein + 2 Hydrogen sulfide + 4 Fe2+ + 2 L-Methionine + 2 5'-Deoxyadenosine + 2 Oxidized [2Fe-2S] ferredoxin (R12423, EC 2.8.1.8). Catalysed by lipoyl synthase: lipA (KSS90_03110).
(3) From the substrate of step 1: Octanoyl-[acp] <=> [Glycine cleavage system H]-N6-octanoyl-L-lysine. Octanoyl-[acp] + Glycine cleavage system H <=> [Glycine cleavage system H]-N6-octanoyl-L-lysine + Acyl-carrier protein (R12428, EC 2.3.1.181). Catalysed by lipoyl(octanoyl) transferase: lipB.
(4) [Glycine cleavage system H]-N6-octanoyl-L-lysine <=> Dihydrolipoylprotein. [Glycine cleavage system H]-N6-octanoyl-L-lysine + [Fe-S] cluster scaffold protein carrying a [4Fe-4S]2+ cluster + 2 S-Adenosyl-L-methionine + 2 Reduced [2Fe-2S] ferredoxin + 8 H+ <=> Dihydrolipoylprotein + [Fe-S] cluster scaffold protein + 2 Hydrogen sulfide + 4 Fe2+ + 2 L-Methionine + 2 5'-Deoxyadenosine + 2 Oxidized [2Fe-2S] ferredoxin (R12424, EC 2.8.1.8). Catalysed by lipoyl synthase: lipA.

Hydroxyproline degradation, trans-4-hydroxy-L-proline => 2-oxoglutarate (module M00948, complete in this genome):
(1) Hydroxyproline <=> cis-4-Hydroxy-D-proline (R03296, EC 5.1.1.8). Catalysed by 4-hydroxyproline epimerase: KSS90_06640.
(2) cis-4-Hydroxy-D-proline <=> 1-Pyrroline-4-hydroxy-2-carboxylate. cis-4-Hydroxy-D-proline + Acceptor <=> 1-Pyrroline-4-hydroxy-2-carboxylate + Reduced acceptor (R11428, EC 1.5.99.-). Catalysed by D-hydroxyproline dehydrogenase: KSS90_06625.
(3) 1-Pyrroline-4-hydroxy-2-carboxylate <=> 2,5-Dioxopentanoate. 1-Pyrroline-4-hydroxy-2-carboxylate + H2O <=> 2,5-Dioxopentanoate + Ammonia (R02280, EC 3.5.4.22). Catalysed by 1-pyrroline-4-hydroxy-2-carboxylate deaminase: KSS90_06635.
(4) 2,5-Dioxopentanoate <=> 2-Oxoglutarate. 2,5-Dioxopentanoate + NADP+ + H2O <=> 2-Oxoglutarate + NADPH + H+ (R00264, EC 1.2.1.26). Catalysed by 2,5-dioxopentanoate dehydrogenase: KSS90_06630, KSS90_11550.

Guanine ribonucleotide degradation, GMP => Urate (module M00959, complete in this genome):
(1) GMP <=> Guanosine. GMP + H2O <=> Guanosine + Orthophosphate (R01227, EC 3.1.3.5, 3.1.3.-). Catalysed by 5'-nucleotidase: KSS90_11445; 5'/3'-nucleotidase: surE; GMP/IMP 5'-nucleotidase: yrfG.
(2) Guanosine <=> Guanine. Guanosine + Orthophosphate <=> Guanine + alpha-D-Ribose 1-phosphate (R02147, EC 2.4.2.1). Catalysed by purine-nucleoside/S-methyl-5'-thioadenosine phosphorylase / adenosine deaminase: pgeF; purine/pyrimidine-nucleoside phosphorylase: KSS90_08610.
(3) Guanine <=> Xanthine. Guanine + H2O <=> Xanthine + Ammonia (R01676, EC 3.5.4.3). Catalysed by guanine deaminase: guaD (KSS90_08385).
(4) Xanthine <=> Urate. Reaction R02103 (xdhA, xdhB), as in step 7 of module M00958.

UDP-GalNAcA biosynthesis, UDP-GlcNAc => UDP-GalNAcA (module M01036, complete in this genome):
(1) UDP-N-acetyl-alpha-D-glucosamine <=> UDP-N-acetyl-2-amino-2-deoxy-D-glucuronate. UDP-N-acetyl-alpha-D-glucosamine + 2 NAD+ + H2O <=> UDP-N-acetyl-2-amino-2-deoxy-D-glucuronate + 2 NADH + 2 H+ (R00421, EC 1.1.1.136). Catalysed by UDP-N-acetyl-D-glucosamine/UDP-N-acetyl-D-galactosamine dehydrogenase: tviB (KSS90_19120).
(2) UDP-N-acetyl-2-amino-2-deoxy-D-glucuronate <=> UDP-N-acetyl-D-galactosaminuronic acid (R08706, EC 5.1.3.45). Catalysed by UDP-N-acetylglucosamine/UDP-N-acetyl-alpha-D-glucosaminouronate 4-epimerase: tviC (KSS90_19115).
(3) From the substrate of step 1: UDP-N-acetyl-alpha-D-glucosamine <=> UDP-N-acetyl-D-galactosamine (R00418, EC 5.1.3.7). Catalysed by UDP-N-acetylglucosamine/UDP-N-acetyl-alpha-D-glucosaminouronate 4-epimerase: tviC.
(4) UDP-N-acetyl-D-galactosamine <=> UDP-N-acetyl-D-galactosaminuronic acid. UDP-N-acetyl-D-galactosamine + 2 NAD+ + H2O <=> UDP-N-acetyl-D-galactosaminuronic acid + 2 NADH + 2 H+ (R06894, EC 1.1.1.-). Catalysed by UDP-N-acetyl-D-glucosamine/UDP-N-acetyl-D-galactosamine dehydrogenase: tviB.

UDP-MurNAc biosynthesis, anhMurNAc => UDP-MurNAc (module M00996, complete in this genome):
(1) 1,6-Anhydro-N-acetyl-beta-muramate <=> N-Acetylmuramic acid 6-phosphate. ATP + 1,6-Anhydro-N-acetyl-beta-muramate + H2O <=> ADP + N-Acetylmuramic acid 6-phosphate (R12755, EC 2.7.1.170). Catalysed by anhydro-N-acetylmuramic acid kinase: KSS90_02340.
(2) N-Acetylmuramic acid 6-phosphate <=> N-Acetylmuramate. N-Acetylmuramic acid 6-phosphate + H2O <=> N-Acetylmuramate + Orthophosphate (R11785, EC 3.1.3.105). Catalysed by N-acetyl-D-muramate 6-phosphate phosphatase: mupP (KSS90_19185).
(3) N-Acetylmuramate <=> N-Acetylmuramic acid alpha-1-phosphate. N-Acetylmuramate + ATP <=> N-Acetylmuramic acid alpha-1-phosphate + ADP (R11024, EC 2.7.1.221). Catalysed by N-acetylmuramate 1-kinase: KSS90_02195.
(4) N-Acetylmuramic acid alpha-1-phosphate <=> UDP-N-acetylmuramate. N-Acetylmuramic acid alpha-1-phosphate + UTP <=> UDP-N-acetylmuramate + Diphosphate (R11025, EC 2.7.7.99). Catalysed by N-acetyl-alpha-D-muramate 1-phosphate uridylyltransferase: KSS90_02200.

Serine biosynthesis, glycerate-3P => serine (module M00020, complete in this genome):
(1) 3-Phospho-D-glycerate <=> 3-Phosphonooxypyruvate. 3-Phospho-D-glycerate + NAD+ <=> 3-Phosphonooxypyruvate + NADH + H+ (R01513, EC 1.1.1.95). Catalysed by D-3-phosphoglycerate dehydrogenase / 2-oxoglutarate reductase: serA (KSS90_01315).
(2) 3-Phosphonooxypyruvate <=> O-Phospho-L-serine. O-Phospho-L-serine + 2-Oxoglutarate <=> 3-Phosphonooxypyruvate + L-Glutamate (R04173, EC 2.6.1.52). Catalysed by phosphoserine aminotransferase: serC.
(3) O-Phospho-L-serine <=> L-Serine. O-Phospho-L-serine + H2O <=> L-Serine + Orthophosphate (R00582, EC 3.1.3.3). Catalysed by phosphoserine phosphatase: serB (KSS90_22910).

Phenylalanine biosynthesis, chorismate => phenylpyruvate => phenylalanine (module M00024, complete in this genome):
(1) Chorismate <=> Prephenate (R01715, EC 5.4.99.5). Catalysed by chorismate mutase: aroQ (KSS90_23605); chorismate mutase / prephenate dehydratase: pheA (KSS90_19155).
(2) Prephenate <=> Phenylpyruvate. Prephenate <=> Phenylpyruvate + H2O + CO2 (R01373, EC 4.2.1.51). Catalysed by chorismate mutase / prephenate dehydratase: pheA.
(3) Phenylpyruvate <=> L-Phenylalanine. L-Phenylalanine + 2-Oxoglutarate <=> Phenylpyruvate + L-Glutamate (R00694, EC 2.6.1.1, 2.6.1.57, 2.6.1.9). Catalysed by aspartate aminotransferase: KSS90_10075; aspartate aminotransferase: KSS90_07560; histidinol-phosphate aminotransferase: hisC; aromatic-amino-acid transaminase: KSS90_13685, KSS90_18445.

Tyrosine biosynthesis, chorismate => arogenate => tyrosine (module M00040, complete in this genome):
(1) Chorismate <=> Prephenate. Reaction R01715 (aroQ, pheA), as in step 1 of module M00024.
(2) Prephenate <=> L-Arogenate. Oxaloacetate + L-Arogenate <=> L-Aspartate + Prephenate (R01731, EC 2.6.1.57). Catalysed by aromatic-amino-acid transaminase: KSS90_13685, KSS90_18445.
(3) L-Arogenate <=> L-Tyrosine. L-Arogenate + NAD+ <=> L-Tyrosine + CO2 + NADH + H+ (R00732, EC 1.3.1.43). Catalysed by cyclohexadieny/prephenate dehydrogenase / 3-phosphoshikimate 1-carboxyvinyltransferase: KSS90_19150.

Proline biosynthesis, glutamate => proline (module M00015, complete in this genome):
(1) L-Glutamate <=> L-Glutamyl 5-phosphate. ATP + L-Glutamate <=> ADP + L-Glutamyl 5-phosphate (R00239, EC 2.7.2.11). Catalysed by glutamate 5-kinase: proB (KSS90_04150).
(2) L-Glutamyl 5-phosphate <=> L-Glutamate 5-semialdehyde. L-Glutamate 5-semialdehyde + Orthophosphate + NADP+ <=> L-Glutamyl 5-phosphate + NADPH + H+ (R03313, EC 1.2.1.41). Catalysed by glutamate-5-semialdehyde dehydrogenase: KSS90_03055.
(3) L-Glutamate 5-semialdehyde <=> (S)-1-Pyrroline-5-carboxylate. L-Glutamate 5-semialdehyde <=> (S)-1-Pyrroline-5-carboxylate + H2O (R03314). Non-enzymatic.
(4) (S)-1-Pyrroline-5-carboxylate <=> L-Proline. L-Proline + NADP+ <=> (S)-1-Pyrroline-5-carboxylate + NADPH + H+ (R01251, EC 1.5.1.2). Catalysed by pyrroline-5-carboxylate reductase: KSS90_23855.

UDP-Glc biosynthesis, Glc => UDP-Glc (module M00549, complete in this genome):
(1) alpha-D-Glucose <=> alpha-D-Glucose 6-phosphate. ATP + alpha-D-Glucose <=> ADP + alpha-D-Glucose 6-phosphate (R01786, EC 2.7.1.2). Catalysed by glucokinase: KSS90_05535.
(2) alpha-D-Glucose 6-phosphate <=> D-Glucose 1-phosphate. D-Glucose 1-phosphate <=> alpha-D-Glucose 6-phosphate (R00959, EC 5.4.2.2). Catalysed by phosphoglucomutase: pgm (KSS90_15385); phosphomannomutase / phosphoglucomutase: KSS90_24890.
(3) D-Glucose 1-phosphate <=> UDP-glucose. UTP + D-Glucose 1-phosphate <=> Diphosphate + UDP-glucose (R00289, EC 2.7.7.9). Catalysed by UTP--glucose-1-phosphate uridylyltransferase: galU (KSS90_16340).

Betaine biosynthesis, choline => betaine (module M00555, complete in this genome):
(1) Choline <=> Betaine aldehyde. Choline + Acceptor <=> Betaine aldehyde + Reduced acceptor (R01025, EC 1.1.99.1). Catalysed by choline dehydrogenase: betA (KSS90_23705).
(2) Betaine aldehyde <=> Betaine. Betaine aldehyde + NAD+ + H2O <=> Betaine + NADH + 2 H+ (R02565, EC 1.2.1.8). Catalysed by betaine-aldehyde dehydrogenase: KSS90_04260, betB (KSS90_23700). Alternatively: Betaine aldehyde + NADP+ + H2O <=> Betaine + NADPH + 2 H+ (R02566, EC 1.2.1.8). Catalysed by betaine-aldehyde dehydrogenase: KSS90_04260, betB.

Phosphatidylethanolamine (PE) biosynthesis, PA => PS => PE (module M00093, complete in this genome):
(1) Phosphatidate <=> CDP-diacylglycerol. CTP + Phosphatidate <=> Diphosphate + CDP-diacylglycerol (R01799, EC 2.7.7.41). Catalysed by phosphatidate cytidylyltransferase: KSS90_03880, KSS90_06055.
(2) CDP-diacylglycerol <=> Phosphatidylserine. CDP-diacylglycerol + L-Serine <=> CMP + Phosphatidylserine (R01800, EC 2.7.8.8). Catalysed by CDP-diacylglycerol---serine O-phosphatidyltransferase: pssA (KSS90_22105).
(3) Phosphatidylserine <=> Phosphatidylethanolamine. Phosphatidylserine <=> Phosphatidylethanolamine + CO2 (R02055, EC 4.1.1.65). Catalysed by phosphatidylserine decarboxylase: psd (KSS90_22905).

Arginine biosynthesis, ornithine => arginine (module M00844, complete in this genome):
(1) Carbamoyl phosphate + L-Ornithine <=> L-Citrulline. Carbamoyl phosphate + L-Ornithine <=> Orthophosphate + L-Citrulline (R01398, EC 2.1.3.3). Catalysed by ornithine carbamoyltransferase: KSS90_05480, argF (KSS90_20150).
(2) L-Citrulline + L-Aspartate <=> N-(L-Arginino)succinate. ATP + L-Citrulline + L-Aspartate <=> AMP + Diphosphate + N-(L-Arginino)succinate (R01954, EC 6.3.4.5). Catalysed by argininosuccinate synthase: KSS90_20105.
(3) N-(L-Arginino)succinate <=> L-Arginine + Fumarate. N-(L-Arginino)succinate <=> Fumarate + L-Arginine (R01086, EC 4.3.2.1). Catalysed by argininosuccinate lyase: argH (KSS90_00750).

GDP-Man biosynthesis, Fru-6P => GDP-Man (module M01000, complete in this genome):
(1) D-Fructose 6-phosphate <=> D-Mannose 6-phosphate. D-Mannose 6-phosphate <=> D-Fructose 6-phosphate (R00772, EC 5.3.1.8). Catalysed by mannose-1-phosphate guanylyltransferase / mannose-6-phosphate isomerase: KSS90_04780, KSS90_17730.
(2) D-Mannose 6-phosphate <=> D-Mannose 1-phosphate (R01818, EC 5.4.2.8). Catalysed by phosphomannomutase / phosphoglucomutase: KSS90_24890.
(3) D-Mannose 1-phosphate <=> GDP-mannose. GTP + D-Mannose 1-phosphate <=> Diphosphate + GDP-mannose (R00885, EC 2.7.7.13). Catalysed by mannose-1-phosphate guanylyltransferase / mannose-6-phosphate isomerase: KSS90_04780, KSS90_17730.

Cysteine biosynthesis, serine => cysteine (module M00021, complete in this genome):
(1) L-Serine <=> O-Acetyl-L-serine. L-Serine + Acetyl-CoA <=> O-Acetyl-L-serine + CoA (R00586, EC 2.3.1.30). Catalysed by serine O-acetyltransferase: cysE (KSS90_04905), KSS90_24470.
(2) O-Acetyl-L-serine + Hydrogen sulfide <=> L-Cysteine. O-Acetyl-L-serine + Hydrogen sulfide <=> L-Cysteine + Acetate (R00897, EC 2.5.1.47). Catalysed by cysteine synthase: cysK (KSS90_06845).

Polyamine biosynthesis, arginine => ornithine => putrescine (module M00134, complete in this genome):
(1) L-Arginine <=> L-Ornithine. L-Arginine + H2O <=> L-Ornithine + Urea (R00551, EC 3.5.3.1). Catalysed by arginase: KSS90_16635.
(2) L-Ornithine <=> Putrescine. L-Ornithine <=> Putrescine + CO2 (R00670, EC 4.1.1.17). Catalysed by ornithine decarboxylase: KSS90_05025.

Glutathione biosynthesis, glutamate => glutathione (module M00118, complete in this genome):
(1) L-Glutamate <=> gamma-L-Glutamyl-L-cysteine. ATP + L-Glutamate + L-Cysteine <=> ADP + Orthophosphate + gamma-L-Glutamyl-L-cysteine (R00894, EC 6.3.2.2). Catalysed by glutamate---cysteine ligase: gshA (KSS90_24395); glutamate---cysteine ligase / carboxylate-amine ligase: KSS90_12485.
(2) gamma-L-Glutamyl-L-cysteine <=> Glutathione. ATP + gamma-L-Glutamyl-L-cysteine + Glycine <=> ADP + Orthophosphate + Glutathione (R00497, EC 6.3.2.3). Catalysed by glutathione synthase: gshB (KSS90_23320).

Proline degradation, proline => glutamate (module M00970, complete in this genome):
(1) L-Proline <=> (S)-1-Pyrroline-5-carboxylate. L-Proline + Quinone <=> (S)-1-Pyrroline-5-carboxylate + Hydroquinone (R01253, EC 1.5.5.2). Catalysed by RHH-type transcriptional regulator, proline utilization regulon repressor / proline dehydrogenase / delta 1-pyrroline-5-carboxylate dehydrogenase: putA (KSS90_23085).
(2) (S)-1-Pyrroline-5-carboxylate <=> L-Glutamate 5-semialdehyde. L-Glutamate 5-semialdehyde <=> (S)-1-Pyrroline-5-carboxylate + H2O (R03314). Non-enzymatic.
(3) L-Glutamate 5-semialdehyde <=> L-Glutamate. L-Glutamate 5-semialdehyde + NADP+ + H2O <=> L-Glutamate + NADPH + H+ (R13148, EC 1.2.1.88). Catalysed by RHH-type transcriptional regulator, proline utilization regulon repressor / proline dehydrogenase / delta 1-pyrroline-5-carboxylate dehydrogenase: putA.

UDP-D-FucNAc biosynthesis, UDP-GlcNAc => UDP-D-FucNAc (module M01032, complete in this genome):
(1) UDP-N-acetyl-alpha-D-glucosamine <=> UDP-2-acetamido-4-dehydro-2,6-dideoxyglucose. UDP-N-acetyl-alpha-D-glucosamine <=> UDP-2-acetamido-4-dehydro-2,6-dideoxyglucose + H2O (R10266, EC 4.2.1.135). Catalysed by UDP-N-acetylglucosamine 4,6-dehydratase: KSS90_19060.
(2) UDP-2-acetamido-4-dehydro-2,6-dideoxyglucose <=> UDP-2-acetamido-2,6-dideoxy-alpha-D-galactose (R12555). Catalysed by UDP-4-keto-D-FucNAc 4-reductase: KSS90_19055.

UDP-GlcA/GalA biosynthesis, UDP-Glc => UDP-GlcA => UDP-GalA (module M00999, complete in this genome):
(1) UDP-glucose <=> UDP-glucuronate. UDP-glucose + H2O + 2 NAD+ <=> UDP-glucuronate + 2 NADH + 2 H+ (R00286, EC 1.1.1.22). Catalysed by UDPglucose 6-dehydrogenase: KSS90_13885.
(2) UDP-glucuronate <=> UDP-D-galacturonate (R01385, EC 5.1.3.6). Catalysed by UDP-glucuronate 4-epimerase: KSS90_13890.

Cobalamin biosynthesis, anaerobic, uroporphyrinogen III => sirohydrochlorin => cobyrinate a,c-diamide (module M00924, partly present):
(1) Uroporphyrinogen III <=> Precorrin 2. Reaction R03194 (cysG, KSS90_00770), as in step 6 of module M00846.
(2) Precorrin 2 <=> Sirohydrochlorin. Reaction R03947 (cysG), as in step 7 of module M00846.
(3) Sirohydrochlorin <=> Cobalt-sirohydrochlorin. Reaction R05807. No gene is listed for this step.
(4) Cobalt-sirohydrochlorin <=> Cobalt-factor III. Cobalt-sirohydrochlorin + S-Adenosyl-L-methionine <=> Cobalt-factor III + S-Adenosyl-L-homocysteine (R05808, EC 2.1.1.151). Catalysed by precorrin-2/cobalt-factor-2 C20-methyltransferase: KSS90_22495.
(5) Cobalt-factor III <=> Cobalt-precorrin 4. S-Adenosyl-L-methionine + Cobalt-factor III + Reduced acceptor <=> S-Adenosyl-L-homocysteine + Cobalt-precorrin 4 + Acceptor (R11580, EC 2.1.1.272). Catalysed by cobalt-precorrin 5A hydrolase / cobalt-factor III methyltransferase / precorrin-3B C17-methyltransferase: cobJ (KSS90_22490).
(6) Cobalt-precorrin 4 <=> Cobalt-precorrin 5A. Cobalt-precorrin 4 + S-Adenosyl-L-methionine <=> Cobalt-precorrin 5A + S-Adenosyl-L-homocysteine (R05810, EC 2.1.1.271). Catalysed by precorrin-4/cobalt-precorrin-4 C11-methyltransferase: cobM (KSS90_14720).
(7) Cobalt-precorrin 5A <=> Cobalt-precorrin 5B. Cobalt-precorrin 5A + H2O <=> Cobalt-precorrin 5B + Acetaldehyde (R07772, EC 3.7.1.12). Catalysed by cobalt-precorrin 5A hydrolase: KSS90_14715; cobalt-precorrin 5A hydrolase / cobalt-factor III methyltransferase / precorrin-3B C17-methyltransferase: cobJ.
(8) Cobalt-precorrin 5B <=> Cobalt-precorrin 6. Cobalt-precorrin 5B + S-Adenosyl-L-methionine <=> Cobalt-precorrin 6 + S-Adenosyl-L-homocysteine (R07773, EC 2.1.1.195). Catalysed by cobalt-precorrin-5B (C1)-methyltransferase: KSS90_22515.
(9) Cobalt-precorrin 6 <=> Cobalt-dihydro-precorrin 6. Cobalt-precorrin 6 + NADH + H+ <=> Cobalt-dihydro-precorrin 6 + NAD+ (R05812, EC 1.3.1.106). Catalysed by precorrin-6A/cobalt-precorrin-6A reductase: KSS90_22520.
(10) Cobalt-dihydro-precorrin 6 <=> Cobalt-precorrin 7. Cobalt-dihydro-precorrin 6 + S-Adenosyl-L-methionine <=> Cobalt-precorrin 7 + S-Adenosyl-L-homocysteine + CO2 (R07774, EC 2.1.1.196). Catalysed by precorrin-6B C5,15-methyltransferase / cobalt-precorrin-6B C5,C15-methyltransferase: cbiE (KSS90_22510).
(11) Cobalt-precorrin 7 <=> Cobalt-precorrin 8. Cobalt-precorrin 7 + S-Adenosyl-L-methionine <=> Cobalt-precorrin 8 + S-Adenosyl-L-homocysteine (R07775, EC 2.1.1.289). Catalysed by precorrin-6B C5,15-methyltransferase / cobalt-precorrin-6B C5,C15-methyltransferase: cbiE.
(12) Cobalt-precorrin 8 <=> Cobyrinate (R05814, EC 5.4.99.60). Catalysed by precorrin-8X/cobalt-precorrin-8 methylmutase: KSS90_22500.
(13) Cobyrinate <=> Cob(II)yrinate a,c diamide. Cobyrinate + 2 L-Glutamine + 2 ATP + 2 H2O <=> Cob(II)yrinate a,c diamide + 2 L-Glutamate + 2 ADP + 2 Orthophosphate (R05815, EC 6.3.5.11). Catalysed by cobyrinic acid a,c-diamide synthase: KSS90_06955.

Tetrahydrofolate biosynthesis, GTP => THF (module M00126, partly present):
(1) GTP <=> Formamidopyrimidine nucleoside triphosphate. Reaction R00428 (folE, KSS90_25280), as in step 1 of module M00988.
(2) Formamidopyrimidine nucleoside triphosphate <=> 2,5-Diaminopyrimidine nucleoside triphosphate. Reaction R05046 (folE, KSS90_25280), as in step 2 of module M00988.
(3) 2,5-Diaminopyrimidine nucleoside triphosphate <=> 2,5-Diamino-6-(5'-triphosphoryl-3',4'-trihydroxy-2'-oxopentyl)-amino-4-oxopyrimidine. Reaction R05048 (folE, KSS90_25280), as in step 3 of module M00988.
(4) 2,5-Diamino-6-(5'-triphosphoryl-3',4'-trihydroxy-2'-oxopentyl)-amino-4-oxopyrimidine <=> 7,8-Dihydroneopterin 3'-triphosphate. Reaction R04639 (folE, KSS90_25280), as in step 4 of module M00988.
(5) 7,8-Dihydroneopterin 3'-triphosphate <=> Dihydroneopterin phosphate. Reaction R04638. No gene is listed for this step.
(6) Dihydroneopterin phosphate <=> 7,8-Dihydroneopterin. Reaction R04621. No gene is listed for this step.
(7) 7,8-Dihydroneopterin <=> 6-(Hydroxymethyl)-7,8-dihydropterin. 7,8-Dihydroneopterin <=> Glycolaldehyde + 6-(Hydroxymethyl)-7,8-dihydropterin (R03504, EC 4.1.2.25). Catalysed by 7,8-dihydroneopterin aldolase/epimerase/oxygenase: folB (KSS90_02130).
(8) 6-(Hydroxymethyl)-7,8-dihydropterin <=> 6-Hydroxymethyl-7,8-dihydropterin diphosphate. ATP + 6-(Hydroxymethyl)-7,8-dihydropterin <=> AMP + 6-Hydroxymethyl-7,8-dihydropterin diphosphate (R03503, EC 2.7.6.3). Catalysed by 2-amino-4-hydroxy-6-hydroxymethyldihydropteridine diphosphokinase: folK (KSS90_02135), folK (KSS90_22220).
(9) From the product of step 7: 6-(Hydroxymethyl)-7,8-dihydropterin <=> Dihydropteroate. 6-(Hydroxymethyl)-7,8-dihydropterin + 4-Aminobenzoate <=> Dihydropteroate + H2O (R03066, EC 2.5.1.15). Catalysed by dihydropteroate synthase: folP (KSS90_22345).
(10) From the product of step 8: 6-Hydroxymethyl-7,8-dihydropterin diphosphate <=> Dihydropteroate. 6-Hydroxymethyl-7,8-dihydropterin diphosphate + 4-Aminobenzoate <=> Diphosphate + Dihydropteroate (R03067, EC 2.5.1.15). Catalysed by dihydropteroate synthase: folP.
(11) Dihydropteroate <=> Dihydrofolate. ATP + Dihydropteroate + L-Glutamate <=> ADP + Orthophosphate + Dihydrofolate (R02237, EC 6.3.2.12, 6.3.2.17). Catalysed by dihydrofolate synthase / folylpolyglutamate synthase: folC (KSS90_18160).
(12) Dihydrofolate <=> Tetrahydrofolate. Tetrahydrofolate + NAD+ <=> Dihydrofolate + NADH + H+ (R00936, EC 1.5.1.3). Catalysed by dihydrofolate reductase: KSS90_24060; dihydromonapterin reductase / dihydrofolate reductase: folM (KSS90_21745). Alternatively: Tetrahydrofolate + NADP+ <=> Dihydrofolate + NADPH + H+ (R00939, EC 1.5.1.3). Catalysed by dihydrofolate reductase: KSS90_24060; dihydromonapterin reductase / dihydrofolate reductase: folM.

Cobalamin biosynthesis, aerobic, uroporphyrinogen III => precorrin 2 => cobyrinate a,c-diamide (module M00925, partly present):
(1) Uroporphyrinogen III <=> Precorrin 2. Reaction R03194 (cysG, KSS90_00770), as in step 6 of module M00846.
(2) Precorrin 2 <=> Precorrin 3A. S-Adenosyl-L-methionine + Precorrin 2 <=> S-Adenosyl-L-homocysteine + Precorrin 3A + H+ (R03948, EC 2.1.1.130). Catalysed by precorrin-2/cobalt-factor-2 C20-methyltransferase: KSS90_22495.
(3) Precorrin 3A <=> Precorrin 3B. Precorrin 3A + Oxygen + NADH + H+ <=> Precorrin 3B + NAD+ + H2O (R05217, EC 1.14.13.83). Catalysed by precorrin-3B synthase: cobG (KSS90_22505).
(4) Precorrin 3B <=> Precorrin 4. S-Adenosyl-L-methionine + Precorrin 3B <=> S-Adenosyl-L-homocysteine + Precorrin 4 (R05180, EC 2.1.1.131). Catalysed by cobalt-precorrin 5A hydrolase / cobalt-factor III methyltransferase / precorrin-3B C17-methyltransferase: cobJ.
(5) Precorrin 4 <=> Precorrin 5. S-Adenosyl-L-methionine + Precorrin 4 <=> S-Adenosyl-L-homocysteine + Precorrin 5 (R05181, EC 2.1.1.133). Catalysed by precorrin-4/cobalt-precorrin-4 C11-methyltransferase: cobM.
(6) Precorrin 5 <=> Precorrin 6X. Precorrin 6X + Acetate + S-Adenosyl-L-homocysteine <=> Precorrin 5 + S-Adenosyl-L-methionine + H2O (R05219, EC 2.1.1.152). Catalysed by precorrin-6A synthase: cobF (KSS90_11905).
(7) Precorrin 6X <=> Precorrin 6Y. Precorrin 6Y + NADP+ <=> Precorrin 6X + NADPH + H+ (R05150, EC 1.3.1.54). Catalysed by precorrin-6A/cobalt-precorrin-6A reductase: KSS90_22520.
(8) Precorrin 6Y <=> Precorrin 8X. 2 S-Adenosyl-L-methionine + Precorrin 6Y <=> 2 S-Adenosyl-L-homocysteine + Precorrin 8X + CO2 (R05149, EC 2.1.1.132). Catalysed by precorrin-6B C5,15-methyltransferase / cobalt-precorrin-6B C5,C15-methyltransferase: cbiE.
(9) Precorrin 8X <=> Hydrogenobyrinate (R05177, EC 5.4.99.61). Catalysed by precorrin-8X/cobalt-precorrin-8 methylmutase: KSS90_22500.
(10) Hydrogenobyrinate <=> Hydrogenobyrinate a,c diamide. Hydrogenobyrinate + 2 L-Glutamine + 2 ATP + 2 H2O <=> Hydrogenobyrinate a,c diamide + 2 Orthophosphate + 2 L-Glutamate + 2 ADP (R05224, EC 6.3.5.9). Catalysed by cobyrinic acid a,c-diamide synthase: KSS90_06955.
(11) Hydrogenobyrinate a,c diamide <=> Cob(II)yrinate a,c diamide. Hydrogenobyrinate a,c diamide + Cobalt ion + ATP + H2O <=> Cob(II)yrinate a,c diamide + Orthophosphate + ADP + H+ (R05227, EC 6.6.1.2). Catalysed by cobaltochelatase CobN: cobN (KSS90_14695).

KDO2-lipid A biosynthesis, Raetz pathway, LpxL-LpxM type (module M00060, partly present):
(1) UDP-N-acetyl-alpha-D-glucosamine <=> UDP-3-O-(3-hydroxytetradecanoyl)-N-acetylglucosamine. (3R)-3-Hydroxytetradecanoyl-[acyl-carrier protein] + UDP-N-acetyl-alpha-D-glucosamine <=> Acyl-carrier protein + UDP-3-O-(3-hydroxytetradecanoyl)-N-acetylglucosamine (R04567, EC 2.3.1.129). Catalysed by UDP-N-acetylglucosamine acyltransferase: lpxA (KSS90_06090).
(2) UDP-3-O-(3-hydroxytetradecanoyl)-N-acetylglucosamine <=> UDP-3-O-(3-hydroxytetradecanoyl)-D-glucosamine. UDP-3-O-(3-hydroxytetradecanoyl)-N-acetylglucosamine + H2O <=> UDP-3-O-(3-hydroxytetradecanoyl)-D-glucosamine + Acetate (R04587, EC 3.5.1.108). Catalysed by UDP-3-O-[3-hydroxymyristoyl] N-acetylglucosamine deacetylase: lpxC (KSS90_21105).
(3) UDP-3-O-(3-hydroxytetradecanoyl)-D-glucosamine <=> UDP-2,3-bis(3-hydroxytetradecanoyl)glucosamine. UDP-3-O-(3-hydroxytetradecanoyl)-D-glucosamine + (3R)-3-Hydroxytetradecanoyl-[acyl-carrier protein] <=> UDP-2,3-bis(3-hydroxytetradecanoyl)glucosamine + Acyl-carrier protein (R04550, EC 2.3.1.191). Catalysed by UDP-3-O-[3-hydroxymyristoyl] glucosamine N-acyltransferase: lpxD (KSS90_06080).
(4) UDP-2,3-bis(3-hydroxytetradecanoyl)glucosamine <=> Lipid X. UDP-2,3-bis(3-hydroxytetradecanoyl)glucosamine + H2O <=> UMP + Lipid X (R04549, EC 3.6.1.54). Catalysed by UDP-2,3-diacylglucosamine hydrolase: KSS90_14135.
(5) UDP-2,3-bis(3-hydroxytetradecanoyl)glucosamine + Lipid X <=> Lipid A disaccharide. UDP-2,3-bis(3-hydroxytetradecanoyl)glucosamine + Lipid X <=> UDP + Lipid A disaccharide (R04606, EC 2.4.1.182). Catalysed by lipid-A-disaccharide synthase: lpxB (KSS90_06095).
(6) Lipid A disaccharide <=> 2,3,2'3'-Tetrakis(3-hydroxytetradecanoyl)-D-glucosaminyl-1,6-beta-D-glucosamine 1,4'-bisphosphate. ATP + Lipid A disaccharide <=> ADP + 2,3,2'3'-Tetrakis(3-hydroxytetradecanoyl)-D-glucosaminyl-1,6-beta-D-glucosamine 1,4'-bisphosphate (R04657, EC 2.7.1.130). Catalysed by tetraacyldisaccharide 4'-kinase: lpxK (KSS90_18595).
(7) 2,3,2'3'-Tetrakis(3-hydroxytetradecanoyl)-D-glucosaminyl-1,6-beta-D-glucosamine 1,4'-bisphosphate <=> 3-Deoxy-D-manno-octulosonyl-lipid IV(A). 2,3,2'3'-Tetrakis(3-hydroxytetradecanoyl)-D-glucosaminyl-1,6-beta-D-glucosamine 1,4'-bisphosphate + CMP-3-deoxy-D-manno-octulosonate <=> 3-Deoxy-D-manno-octulosonyl-lipid IV(A) + CMP (R04658, EC 2.4.99.12). Catalysed by 3-deoxy-D-manno-octulosonic-acid transferase: waaA (KSS90_22990).
(8) 3-Deoxy-D-manno-octulosonyl-lipid IV(A) <=> KDO2-lipid IVA. 3-Deoxy-D-manno-octulosonyl-lipid IV(A) + CMP-3-deoxy-D-manno-octulosonate <=> KDO2-lipid IVA + CMP (R05074, EC 2.4.99.13). Catalysed by 3-deoxy-D-manno-octulosonic-acid transferase: waaA.
(9) KDO2-lipid IVA <=> Lauroyl-KDO2-lipid IV(A). Dodecanoyl-[acyl-carrier protein] + KDO2-lipid IVA <=> Lauroyl-KDO2-lipid IV(A) + Acyl-carrier protein (R05146, EC 2.3.1.241). Catalysed by Kdo2-lipid IVA lauroyltransferase/acyltransferase: KSS90_00085, KSS90_07170.
(10) Lauroyl-KDO2-lipid IV(A) <=> KDO2-lipid A. Reaction R05075. No gene is listed for this step.

Reductive citrate cycle (Arnon-Buchanan cycle) (module M00173, partly present):
(1) Acetyl-CoA <=> Pyruvate. Reaction R01196 or R10866. No gene is listed for this step.
(2) Pyruvate <=> Phosphoenolpyruvate. ATP + Pyruvate + H2O <=> AMP + Phosphoenolpyruvate + Orthophosphate (R00199, EC 2.7.9.2). Catalysed by pyruvate, water dikinase: ppsA (KSS90_17945).
(3) Phosphoenolpyruvate <=> Oxaloacetate. Orthophosphate + Oxaloacetate <=> H2O + Phosphoenolpyruvate + CO2 (R00345, EC 4.1.1.31). Catalysed by phosphoenolpyruvate carboxylase: ppc (KSS90_06205).
Alternative to steps 2-3: Pyruvate <=> Oxaloacetate. ATP + Pyruvate + HCO3- <=> ADP + Orthophosphate + Oxaloacetate (R00344, EC 6.4.1.1). Catalysed by pyruvate carboxylase subunit A: KSS90_25195; pyruvate carboxylase subunit B: oadA (KSS90_25190).
(4) Oxaloacetate <=> (S)-Malate. Reaction R00342. No gene is listed for this step.
(5) (S)-Malate <=> Fumarate. Reaction R01082 (KSS90_20840, KSS90_05250, KSS90_19230), as in step 9 of module M00009.
(6) Fumarate <=> Succinate. Reaction R02164 (sdhA, KSS90_08775, sdhC, sdhD), as in step 8 of module M00009.
(7) Succinate <=> Succinyl-CoA. Reaction R00405 (sucD, sucC), as in step 7 of module M00009.
(8) Succinyl-CoA <=> 2-Oxoglutarate. Reaction R01197. No gene is listed for this step.
(9) 2-Oxoglutarate <=> Isocitrate. Reaction R00267 (KSS90_10225, icd), as in step 3 of module M00009.
(10) Isocitrate <=> cis-Aconitate. Reaction R01900 (acnA, acnB), as in step 2 of module M00009.
(11) cis-Aconitate <=> Citrate. Reaction R01325 (acnA, acnB), as in step 2 of module M00009.
(12) Citrate <=> (3S)-Citryl-CoA. Reaction R01322. No gene is listed for this step.
